Valine, leucine, and isoleucine metabolism in Streptococcus agalactiae GB00986
Subsystem of AGORA2 Streptococcus agalactiae GB00986, a genome-scale metabolic model of Streptococcus agalactiae GB00986, version 2.01. It holds 12 reactions and 6 genes.

1. acetolactate synthase, EC 2.2.1.6
   proton + 2 Pyruvate → (S)-2-Acetolactate + Carbon dioxide  (cytosol)
   Genes: alsS [WP_000140344.1]

2. pyruvatethiamin diphosphate acetaldehydetransferase, EC 2.2.1.6
   proton + Pyruvate + Thiamine diphosphate → Carbon dioxide + Hydroxy ethyl Thiamin diphosphate  (cytosol)
   Genes: SAG0376_RS114225 or alsS [WP_000140344.1]

3. 3 hydroxyisobutyrate dehydrogenase, EC 1.1.1.31
   3-hydroxy-2-methylpropanoate + Nicotinamide adenine dinucleotide → 2-methyl-3-oxopropanoate + proton + Nicotinamide adenine dinucleotide - reduced  (cytosol)
   Genes: SAG0376_RS117140

4. Isoleucine Transaminase, EC 2.6.1.42
   2-Oxoglutarate + L-isoleucine ⇌ 3-methyl-2-oxopentanoate + L-glutamate  (cytosol)
   Genes: 1154967.3.439_18.peg

5. 2-oxoisovalerate dehydrogenase (acylating; 3-methyl-2-oxopentanoate), EC 1.2.1.25
   3-methyl-2-oxopentanoate + Coenzyme A + Nicotinamide adenine dinucleotide → 2-methylbutanoyl-CoA(4-) + Carbon dioxide + Nicotinamide adenine dinucleotide - reduced  (cytosol)

6. Leucine Transaminase, EC 2.6.1.42, 2.6.1.6, 2.6.1.67
   2-Oxoglutarate + L-leucine ⇌ 4-methyl-2-oxopentanoate + L-glutamate  (cytosol)
   Genes: 1154967.3.439_18.peg

7. 2-oxoisovalerate dehydrogenase (acylating; 4-methyl-2-oxopentaoate), EC 1.2.1.25
   4-methyl-2-oxopentanoate + Coenzyme A + Nicotinamide adenine dinucleotide ⇌ Carbon dioxide + Isovaleryl-CoA + Nicotinamide adenine dinucleotide - reduced  (cytosol)

8. Valine Transaminase, EC 2.6.1.42, 2.6.1.6
   2-Oxoglutarate + L-valine ⇌ 3-methyl-2-oxobutanoate + L-glutamate  (cytosol)
   Genes: 1154967.3.439_18.peg

9. ketol-acid reductoisomerase (2-Acetolactate), EC 1.1.1.86
   (S)-2-Aceto-2-hydroxybutanoate + proton + Nicotinamide adenine dinucleotide phosphate - reduced ⇌ (R)-2,3-Dihydroxy-3-methylpentanoate + Nicotinamide adenine dinucleotide phosphate  (cytosol)

10. Dihydroxy-acid dehydratase (2,3-dihydroxy-3-methylpentanoate), EC 4.2.1.9
   (R)-2,3-Dihydroxy-3-methylpentanoate → 3-methyl-2-oxopentanoate + Water  (cytosol)

11. 2-Methylacetyl-CoA thiolase, EC 2.3.1.16
   2-methylacetoacetyl-CoA(4-) + Coenzyme A → Acetyl-CoA + Propanoyl-CoA  (cytosol)
   Genes: SAG0376_RS119605

12. (2R,3S)-2-methylmalyl-CoA hydro-lyase (2-methylfumaryl-CoA-forming)
   L-erythro-3-Methylmalyl-CoA ⇌ Water + proton + Mesaconyl-CoA  (cytosol)
   Genes: WP_000667365.1